Sulfur metabolism in Arabidopsis thaliana
Subsystem of Model Exported from COBRA Toolbox (emilpaulitz/PCM), a genome-scale metabolic model of Arabidopsis thaliana. It holds 7 reactions and 6 genes.

1. O3-acetyl-L-serine:hydrogen-sulfide 2-amino-2-carboxyethyltransferase; (R00897), EC 2.5.1.47
   Hydrosulfide + O-Acetyl-L-serine -> Acetate + Cysteine  (chloroplast)
   Genes: LOC112274661 or LOC112295490
   Rhea 14829, 14830; KEGG R00897; MetaNetX MNXR97007

2. sulfite:oxygen oxidoreductase (R00533), EC 1.8.3.1
   H2O, water + O2, oxygen + Sulfite -> Hydrogen peroxide + Sulfate  (chloroplast)
   Rhea 24600, 24601; KEGG R00533; MetaNetX MNXR104649
   Note: Imported from aragem model, gpr from Uniprot

3. 3'-phospho-5'-adenylyl sulfate 3'-phosphohydrolase (R00508), EC 3.1.3.7
   H2O, water + 3'-Phosphoadenylyl sulfate -> Orthophosphate + 4 H+, proton + Adenosine 5-phosphosulfate  (chloroplast)
   Rhea 77639, 77640; KEGG R00508; MetaNetX MNXR190738
   Note: Imported from aragem model, gpr from Uniprot

4. ATP:adenylylsulfate 3'-phosphotransferase (R00509), EC 2.7.1.25
   Adenosine 5-triphosphate + 3 H+, proton + Adenosine 5-phosphosulfate -> Adenosine 5-diphosphate + 3'-Phosphoadenylyl sulfate  (chloroplast)
   Genes: APK [At2g14750] or APK4 [At5g67520] or AKN2 [At4g39940]
   Rhea 24152, 24153; KEGG R00509; MetaNetX MNXR190488
   Note: Imported from aragem model, gpr from Uniprot

5. O4-succinyl-L-homoserine:hydrogen sulfide S-(3-amino-3-carboxypropyl)transferase; (R01288), EC 2.5.1.48
   H+, proton + Hydrosulfide + O-Succinyl-L-homoserine -> Homocysteine + Succinate  (chloroplast)
   Rhea 27826, 27827; KEGG R01288; MetaNetX MNXR104382
   Note: Imported from aragem model, gpr from Uniprot

6. succinyl-CoA:L-homoserine O-succinyltransferase (R01777), EC 2.3.1.46
   H+, proton + Homoserine + Succinyl-CoA <-> CoA + O-Succinyl-L-homoserine  (chloroplast)
   Genes: unknown gene
   Rhea 22008, 22009; KEGG R01777; MetaNetX MNXR188241

7. adenylylsulfate sulfohydrolase (R00531), EC 3.6.2.1
   H2O, water + Adenosine 5-phosphosulfate -> Adenosine 5-monophosphate + Sulfate + 2 H+, proton  (chloroplast)
   Genes: HIT3 [At3g56490]
   Rhea 17041, 17042; KEGG R00531; MetaNetX MNXR106564
   Note: Imported from aragem model, gpr from Uniprot

Genes: LOC112274661, LOC112295490, APK, APK4, AKN2, HIT3